One subsystem of AGORA2 Providencia alcalifaciens RIMD 1656011, a genome-scale metabolic model of Providencia alcalifaciens RIMD 1656011, version 2.01: 3 reactions and 2 genes.
Reactions are grouped by the subsystem they have in other AGORA2 strains.

reaction | equation | compartment | EC | gene rule | PMID
Choline-TMA lyase | Choline → Acetaldehyde + trimethylamine | cytoplasm | 4.3.99.4 | - | -
Malonate decarboxylase | Malonate + H+ → Acetate + CO2 | cytoplasm | 4.1.1.89 | HMPREF1565_RS10955 | -
Peptide-methionine thioredoxin-disulfide S-oxidoreductase | H2O + Peptide-L-methionine + Oxidized thioredoxin ⇌ Peptide-L-methionine (R)-S-oxide + Reduced thioredoxin | cytoplasm | - | HMPREF1565_RS13970 | -

Genes: HMPREF1565_RS10955, HMPREF1565_RS13970

Subsystem: Others